# De Novo Triacylglycerol Biosynthesis TG(20:0/i-15:0/a-13:0) (SMP0034169, PW035071)

Organism: Homo sapiens
Category: Metabolic

## Description
A triglyceride (TG, triacylglycerol, TAG, or triacylglyceride) is an ester derived from glycerol and three fatty acids. Triglycerides are the main constituents of body fat in humans and other animals, as well as vegetable fat. They are also present in the blood to enable the bidirectional transference of adipose fat and blood glucose from the liver, and are a major component of human skin oils. (Wikipedia) De novo biosynthesis of triglycerides is also known as the phosphatidic acid pathway, and it is mainly associated with the liver and adipose tissue. All membrane-localized enzymes are coloured dark green in the image. First, dihydroxyacetone phosphate (or glycerone phosphate) from glycolysis is used by the cytosolic enzyme glycerol-3-phosphate dehydrogenase [NAD(+)] to synthesize sn-glycerol 3-phosphate. Second, the mitochondrial outer membrane enzyme glycerol-3-phosphate acyltransferase esterifies an acyl-group to the sn-1 position of sn-glycerol 3-phosphate to form 1-acyl-sn-glycerol 3-phosphate (lysophosphatidic acid or LPA). The next three steps are localized to the endoplasmic reticulum membrane. The enzyme 1-acyl-sn-glycerol-3-phosphate acyltransferase converts LPA into phosphatidic acid (1,2-diacyl-sn-glycerol 3-phosphate) by esterifying an acyl-group to the sn-2 position of the glycerol backbone. Next, magnesium-dependent phosphatidate phosphatase catalyzes the conversion of phosphatidic acid into diacylglycerol. Last, the enzyme diacylglycerol O-acyltransferase synthesizes triacylglycerol from diacylglycerol and a fatty acyl-CoA.

## Reactions and transport
1. NADH + Dihydroxyacetone phosphate + Hydrogen Ion => NAD + Glycerol 3-phosphate; enzyme: Glycerol-3-phosphate dehydrogenase [NAD(+)], cytoplasmic (GPD1)
2. Eicosanoyl-CoA + Glycerol 3-phosphate => Coenzyme A + LPA(20:0/0:0); enzyme: Glycerol-3-phosphate acyltransferase 1, mitochondrial (GPAM)
3. LPA(20:0/0:0) + Isopentadecanoyl-CoA => Coenzyme A + PA(20:0/i-15:0); enzyme: 1-acyl-sn-glycerol-3-phosphate acyltransferase alpha (AGPAT1)
4. Water + PA(20:0/i-15:0) => DG(20:0/i-15:0/0:0) + Phosphate; enzyme: Phosphatidate phosphatase LPIN1 (LPIN1)
5. Anteisotridecanoyl-CoA + DG(20:0/i-15:0/0:0) => Coenzyme A + TG(20:0/i-15:0/a-13:0); enzyme: Diacylglycerol O-acyltransferase 1 (DGAT1)

## Linked pathways
Glycolysis via Dihydroxyacetone phosphate

## Proteins
Glycerol-3-phosphate acyltransferase 1, mitochondrial (GPAM, Q9HCL2); Glycerol-3-phosphate dehydrogenase [NAD(+)], cytoplasmic (GPD1, P21695); 1-acyl-sn-glycerol-3-phosphate acyltransferase alpha (AGPAT1, Q99943); Diacylglycerol O-acyltransferase 1 (DGAT1, O75907); Phosphatidate phosphatase LPIN1 (LPIN1, Q14693)

## Metabolites
Anteisotridecanoyl-CoA; Coenzyme A; DG(20:0/i-15:0/0:0); Dihydroxyacetone phosphate; Eicosanoyl-CoA; Glycerol 3-phosphate; Hydrogen Ion; Isopentadecanoyl-CoA; LPA(20:0/0:0); NAD; NADH; PA(20:0/i-15:0); Phosphate; TG(20:0/i-15:0/a-13:0); Water

## References
PMID 18238778, PMID 21873652, PMID 16214399, PMID 8944226, PMID 24549054, PMID 7772607, PMID 14702039, PMID 17974005